One subsystem of GCF_009874095.1 (pascalaldo/bigg_models_data), a genome-scale metabolic model of an organism or community that the file does not name: 18 reactions and 21 genes.
The model file names no subsystems; reactions are grouped by the subsystem or pathway that their identifiers have in BiGG, VMH, KEGG or MetaCyc, so a group may be only a fragment of its pathway.

- 2 D-Alanine + ATP <=> ADP + D-Alanyl-D-alanine + H+ + Phosphate in the cytosol. D-alanine-D-alanine ligase (reversible) (EC 6.3.2.4), encoded by CLOINNGCF_009874095_02500 or CLOINNGCF_009874095_21685.
- D-Alanyl-D-alanine + ATP + UDP-N-acetylmuramoyl-L-alanyl-D-gamma-glutamyl-meso-2,6-diaminopimelate => ADP + H+ + Phosphate + UDP-N-acetylmuramoyl-L-alanyl-D-glutamyl-meso-2,6-diaminopimeloyl-D-alanyl-D-alanine in the cytosol. UDP-N-acetylmuramoyl-L-alanyl-D-glutamyl-meso-2,6-diaminopimeloyl-D-alanyl-D-alanine synthetase (EC 6.3.2.10), encoded by CLOINNGCF_009874095_02495 or CLOINNGCF_009874095_06645.
- Undecaprenyl phosphate + UDP-N-acetylmuramoyl-L-alanyl-D-glutamyl-meso-2,6-diaminopimeloyl-D-alanyl-D-alanine => Undecaprenyl-diphospho-N-acetylmuramoyl-L-alanyl-D-glutamyl-meso-2,6-diaminopimeloyl-D-alanyl-D-alanine + UMP in the cytosol. Phospho-N-acetylmuramoyl-pentapeptide-transferase (meso-2,6-diaminopimelate) (EC 2.7.8.13), encoded by CLOINNGCF_009874095_13715.
- UDP-N-acetyl-D-glucosamine + Undecaprenyl-diphospho-N-acetylmuramoyl-L-alanyl-D-glutamyl-meso-2,6-diaminopimeloyl-D-alanyl-D-alanine => H+ + Undecaprenyl-diphospho-N-acetylmuramoyl-(N-acetylglucosamine)-L-ala-D-glu-meso-2,6-diaminopimeloyl-D-ala-D-ala + UDP in the cytosol. UDP-N-acetylglucosamine-N-acetylmuramyl-(pentapeptide)pyrophosphoryl-undecaprenol N-acetylglucosamine transferase (EC 2.4.1.227), encoded by CLOINNGCF_009874095_11100.
- Decanoyl-CoA (n-C10:0CoA) + H2O => CoA + Decanoate (n-C10:0) + H+ in the cytosol. Fatty-acid-CoA thioesterase (decanoate) (EC 3.1.2.2), no gene assigned.
- Acetyl-CoA + D-Glucosamine 1-phosphate => N-Acetyl-D-glucosamine 1-phosphate + CoA + H+ in the cytosol. Glucosamine-1-phosphate N-acetyltransferase (EC 2.3.1.157, 2.3.1.4), encoded by CLOINNGCF_009874095_10285 or CLOINNGCF_009874095_19640.
- N-Acetyl-D-glucosamine 1-phosphate + H+ + UTP => Diphosphate + UDP-N-acetyl-D-glucosamine in the cytosol. UDP-N-acetylglucosamine diphosphorylase (EC 2.7.7.23), encoded by CLOINNGCF_009874095_10285 or CLOINNGCF_009874095_19640.
- Phosphoenolpyruvate + UDP-N-acetyl-D-glucosamine => Phosphate + UDP-N-acetyl-3-O-(1-carboxyvinyl)-D-glucosamine in the cytosol. UDP-N-acetylglucosamine 1-carboxyvinyltransferase (EC 2.5.1.7), encoded by CLOINNGCF_009874095_17650.
- H+ + NADPH + UDP-N-acetyl-3-O-(1-carboxyvinyl)-D-glucosamine => NADP+ + UDP-N-acetylmuramate in the cytosol. UDP-N-acetylenolpyruvoylglucosamine reductase (EC 1.3.1.98), encoded by CLOINNGCF_009874095_11095 or CLOINNGCF_009874095_21895.
- L-Alanine + ATP + UDP-N-acetylmuramate => ADP + H+ + Phosphate + UDP-N-acetylmuramoyl-L-alanine in the cytosol. UDP-N-acetylmuramoyl-L-alanine synthetase (EC 6.3.2.8), encoded by CLOINNGCF_009874095_09180.
- ATP + D-Glutamate + UDP-N-acetylmuramoyl-L-alanine => ADP + H+ + Phosphate + UDP-N-acetylmuramoyl-L-alanyl-D-glutamate in the cytosol. UDP-N-acetylmuramoyl-L-alanyl-D-glutamate synthetase (EC 6.3.2.9), encoded by CLOINNGCF_009874095_13710.
- Meso-2,6-Diaminoheptanedioate + ATP + UDP-N-acetylmuramoyl-L-alanyl-D-glutamate => ADP + H+ + Phosphate + UDP-N-acetylmuramoyl-L-alanyl-D-gamma-glutamyl-meso-2,6-diaminopimelate in the cytosol. UDP-N-acetylmuramoyl-L-alanyl-D-glutamyl-meso-2,6-diaminopimelate synthetase (EC 6.3.2.13), encoded by CLOINNGCF_009874095_00045.
- D-Glucose 1-phosphate + H+ + UTP => Diphosphate + UDPglucose in the cytosol. UTP-glucose-1-phosphate uridylyltransferase (irreversible) (EC 2.7.7.64, 2.7.7.9), encoded by CLOINNGCF_009874095_19640.
- D-Fructose 6-phosphate + L-Glutamine => D-Glucosamine 6-phosphate + L-Glutamate in the cytosol. Glutamine-fructose-6-phosphate transaminase (EC 2.6.1.16), encoded by CLOINNGCF_009874095_01485 or CLOINNGCF_009874095_04750 or CLOINNGCF_009874095_18250.
- D-Glucosamine 1-phosphate <=> D-Glucosamine 6-phosphate in the cytosol. Phosphoglucosamine mutase (EC 5.4.2.10), encoded by CLOINNGCF_009874095_20680.
- D-Glutamate <=> L-Glutamate in the cytosol. Glutamate racemase (EC 5.1.1.3), encoded by CLOINNGCF_009874095_15590.
- H2O + 1D-myo-Inositol 1-phosphate => Myo-Inositol + Phosphate in the cytosol. Myo-inositol 1-phosphatase (EC 3.1.3.25), encoded by CLOINNGCF_009874095_10810.
- H2O + Undecaprenyl diphosphate => H+ + Phosphate + Undecaprenyl phosphate in the cytosol. Undecaprenyl-diphosphatase, encoded by CLOINNGCF_009874095_13705.

Subsystem: Cell Envelope Biosynthesis